One subsystem of KBase model GCF_000165485.1, a genome-scale metabolic model of Allostigmatella aurantiaca DW4/3-1: 8 reactions and 20 genes.
The model file names no subsystems; reactions are grouped by the subsystem or pathway that their identifiers have in BiGG, VMH, KEGG or MetaCyc, so a group may be only a fragment of its pathway.

reaction | equation | compartment | EC | gene rule | PMID
Cadmium-translocating P-type ATPase | H2O [cytosol] + ATP [cytosol] + Cd2+ [cytosol] => ADP [cytosol] + Phosphate [cytosol] + H+ [cytosol] + Cd2+ [extracellular space] | several | 3.6.3.3, 3.6.3.46, 3.A.3.-.- | STAUR_RS33815 and STAUR_RS34540 and STAUR_RS31805 | -
phosphate-transporting ATPase | H2O [cytosol] + ATP [cytosol] + Phosphate [extracellular space] <=> ADP [cytosol] + 2 Phosphate [cytosol] + H+ [cytosol] | several | 3.6.3.27, 3.A.1.7.-, 7.3.2.1 | STAUR_RS27710 and STAUR_RS27720 and STAUR_RS42410 and STAUR_RS19215 and STAUR_RS27705 and STAUR_RS20540 and STAUR_RS27715 | -
zinc transport via ABC system | H2O [cytosol] + ATP [cytosol] + Zn2+ [extracellular space] => ADP [cytosol] + Phosphate [cytosol] + Zn2+ [cytosol] + H+ [cytosol] | several | 3.A.1.15.-, 7.2.2.s | STAUR_RS25430 and STAUR_RS25415 | -
K(+)-importing ATPase | H2O [cytosol] + ATP [cytosol] + K+ [extracellular space] => ADP [cytosol] + Phosphate [cytosol] + H+ [cytosol] + K+ [cytosol] | several | 3.6.3.10, 3.6.3.12, 7.2.2.d | STAUR_RS01055 or STAUR_RS01050 or STAUR_RS01060 | -
sulfate-transporting ATPase | H2O [cytosol] + ATP [cytosol] + Sulfate [extracellular space] => ADP [cytosol] + Phosphate [cytosol] + Sulfate [cytosol] + H+ [cytosol] | several | 3.6.3.25 | STAUR_RS31875 or (STAUR_RS14390 and STAUR_RS14395 and STAUR_RS14385 and STAUR_RS14380) | -
ATP phosphohydrolase (ferric-ion-transporting) | H2O [cytosol] + ATP [cytosol] + fe3 [extracellular space] => ADP [cytosol] + Phosphate [cytosol] + H+ [cytosol] + fe3 [cytosol] | several | 3.6.3.30, 7.2.2.e | - | -
Mercury (Hg+2) ABC transporter | H2O [cytosol] + ATP [cytosol] + Hg2+ [cytosol] => ADP [cytosol] + Phosphate [cytosol] + H+ [cytosol] + Hg2+ [extracellular space] | several | - | STAUR_RS33815 and STAUR_RS34540 and STAUR_RS31805 | -
thiosulfate transport via ABC system | H2O [cytosol] + ATP [cytosol] + H2S2O3 [extracellular space] => ADP [cytosol] + Phosphate [cytosol] + H+ [cytosol] + H2S2O3 [cytosol] | several | 3.6.3.25, 7.3.2.d | STAUR_RS14395 or STAUR_RS14380 | -

Genes: STAUR_RS33815, STAUR_RS34540, STAUR_RS31805, STAUR_RS27710, STAUR_RS27720, STAUR_RS42410, STAUR_RS19215, STAUR_RS27705, STAUR_RS20540, STAUR_RS27715, STAUR_RS25430, STAUR_RS25415, STAUR_RS01055, STAUR_RS01050, STAUR_RS01060, STAUR_RS31875, STAUR_RS14390, STAUR_RS14395, STAUR_RS14385, STAUR_RS14380

Subsystem: Inorganic Ion Transport and Metabolism